target_model_Cluster19_t1pks (kaist-sbml/gem): Transport, Membrane (part 1 of 2)
Organism: an organism or community that the file does not name
162 reactions and 346 genes.

reaction | equation | compartment | EC | gene rule | PMID
14GLUCANabc: 1,4-alpha-D-glucan transport via ABC system | H2O [cytoplasm] + 1,4-alpha-D-glucan [extracellular] + ATP [cytoplasm] -> ADP [cytoplasm] + H+ [cytoplasm] + 1,4-alpha-D-glucan [cytoplasm] + Phosphate [cytoplasm] | several | - | SAP1_RS35110 and SAP1_RS30885 and SAP1_RS11825 and SAP1_RS32845 and SAP1_RS15735 and SAP1_RS25775 and SAP1_RS09535 and SAP1_RS30880 and SAP1_RS11300 and SAP1_RS32840 and SAP1_RS09540 and SAP1_RS30875 and SAP1_RS32530 and SAP1_RS26400 and SAP1_RS26625 and SAP1_RS27045 and SAP1_RS12740 and SAP1_RS16400 and SAP1_RS11505 and SAP1_RS18175 and SAP1_RS07480 and SAP1_RS07485 and SAP1_RS38120 and SAP1_RS16355 and SAP1_RS17250 and SAP1_RS13535 and SAP1_RS33010 and SAP1_RS08300 and SAP1_RS09125 and SAP1_RS16485 and SAP1_RS13675 and SAP1_RS34590 and SAP1_RS25125 and SAP1_RS09210 and SAP1_RS14445 and SAP1_RS38140 and SAP1_RS17815 and SAP1_RS30550 and SAP1_RS20530 and SAP1_RS11250 and SAP1_RS15560 | -
5DGLCNt2r: 5-Dehydro-D-gluconate transport via proton symport, reversible | H+ [extracellular] + 5-Dehydro-D-gluconate [extracellular] <-> 5-Dehydro-D-gluconate [cytoplasm] + H+ [cytoplasm] | several | - | SAP1_RS34145 or SAP1_RS17025 | -
5MTRt: 5-Methylthio-D-ribose transport via proton symport | 5-Methylthio-D-ribose [cytoplasm] + H+ [cytoplasm] -> 5-Methylthio-D-ribose [extracellular] + H+ [extracellular] | several | - | - | -
ABTabc: D-arabinitol transport via ABC system | D-Arabinitol [extracellular] + H2O [cytoplasm] + ATP [cytoplasm] -> H+ [cytoplasm] + D-Arabinitol [cytoplasm] + ADP [cytoplasm] + Phosphate [cytoplasm] | several | - | SAP1_RS32785 and SAP1_RS32780 and SAP1_RS25770 and SAP1_RS32775 and SAP1_RS15735 and SAP1_RS26400 and SAP1_RS26625 and SAP1_RS27045 and SAP1_RS12740 and SAP1_RS16400 and SAP1_RS11505 and SAP1_RS18175 and SAP1_RS07480 and SAP1_RS07485 and SAP1_RS38120 and SAP1_RS16355 and SAP1_RS17250 and SAP1_RS13535 and SAP1_RS33010 and SAP1_RS08300 and SAP1_RS09125 and SAP1_RS16485 and SAP1_RS13675 and SAP1_RS34590 and SAP1_RS25125 and SAP1_RS09210 and SAP1_RS14445 and SAP1_RS38140 and SAP1_RS17815 and SAP1_RS30550 and SAP1_RS20530 and SAP1_RS11250 and SAP1_RS15560 | -
ABUTt2: 4-aminobutyrate transport in via proton symport | H+ [extracellular] + 4-Aminobutanoate [extracellular] -> H+ [cytoplasm] + 4-Aminobutanoate [cytoplasm] | several | - | SAP1_RS28065 or SAP1_RS08905 or SAP1_RS26700 or SAP1_RS28010 or SAP1_RS07080 | -
ACALDt: acetaldehyde reversible transport | Acetaldehyde [extracellular] <-> Acetaldehyde [cytoplasm] | several | - | none (spontaneous) | -
ACGApts: N-Acetyl-D-glucosamine transport via PEP:Pyr PTS | N-Acetyl-D-glucosamine [extracellular] + Phosphoenolpyruvate [cytoplasm] -> N-Acetyl-D-glucosamine 6-phosphate [cytoplasm] + Pyruvate [cytoplasm] | several | - | SAP1_RS35915 and SAP1_RS26740 and SAP1_RS26735 and SAP1_RS26730 and SAP1_RS26735 and SAP1_RS26730 and SAP1_RS12660 | -
PYRt2r: pyruvate reversible transport via proton symport | H+ [extracellular] + Pyruvate [extracellular] <-> Pyruvate [cytoplasm] + H+ [cytoplasm] | several | - | - | -
ACSERt: O-Acetyl-L-serine transport via facilitated transport | O-Acetyl-L-serine [cytoplasm] <-> O-Acetyl-L-serine [extracellular] | several | - | SAP1_RS27445 | -
ACt4: Na+/Acetate symport | Acetate [extracellular] + Sodium [extracellular] -> Acetate [cytoplasm] + Sodium [cytoplasm] | several | - | SAP1_RS18425 or SAP1_RS07345 or SAP1_RS33270 or SAP1_RS36235 or SAP1_RS12750 | -
ACTt: actinorhodin transport via facilitated transport | 2 Nicotinamide adenine dinucleotide [cytoplasm] + Actinorhodin [cytoplasm] -> 2 Nicotinamide adenine dinucleotide - reduced [cytoplasm] + gamma-actinorhodin [extracellular] | several | - | SAP1_RS29220 and SAP1_RS30145 and SAP1_RS14255 and SAP1_RS32755 and SAP1_RS29965 and SAP1_RS20145 and SAP1_RS25395 and SAP1_RS11945 and SAP1_RS14685 and SAP1_RS12845 and SAP1_RS17085 and SAP1_RS19155 and SAP1_RS28375 and SAP1_RS07810 and SAP1_RS23450 and SAP1_RS07210 and SAP1_RS30325 and SAP1_RS09435 and SAP1_RS37025 and SAP1_RS03275 and SAP1_RS21760 and SAP1_RS15600 and SAP1_RS34920 and SAP1_RS24660 and SAP1_RS20500 and SAP1_RS19120 and SAP1_RS38565 and SAP1_RS09775 and SAP1_RS37750 and SAP1_RS28910 and SAP1_RS33715 and SAP1_RS29210 and SAP1_RS30710 and SAP1_RS00955 and SAP1_RS11280 and SAP1_RS28995 and SAP1_RS35450 | -
ADEt2r: adenine transport via proton symport (reversible) | H+ [extracellular] + Adenine [extracellular] <-> H+ [cytoplasm] + Adenine [cytoplasm] | several | - | SAP1_RS08035 or SAP1_RS10645 or SAP1_RS32930 or SAP1_RS10895 or SAP1_RS20195 | -
ADNt2r: adenosine transport in via proton symport, reversible | H+ [extracellular] + Adenosine [extracellular] <-> H+ [cytoplasm] + Adenosine [cytoplasm] | several | - | - | -
AKGt2r: 2-oxoglutarate reversible transport via symport | 2-Oxoglutarate [extracellular] + H+ [extracellular] <-> H+ [cytoplasm] + 2-Oxoglutarate [cytoplasm] | several | - | SAP1_RS07585 or SAP1_RS30185 or SAP1_RS09060 or SAP1_RS09420 or SAP1_RS26775 or SAP1_RS14175 or SAP1_RS32390 | -
ALAabc: L-alanine transport via ABC system | H2O [cytoplasm] + L-Alanine [extracellular] + ATP [cytoplasm] -> H+ [cytoplasm] + L-Alanine [cytoplasm] + ADP [cytoplasm] + Phosphate [cytoplasm] | several | - | (SAP1_RS31845 and SAP1_RS31840 and SAP1_RS31835 and SAP1_RS34290 and SAP1_RS31830 and SAP1_RS32110 and SAP1_RS06485 and SAP1_RS13675 and SAP1_RS17485 and SAP1_RS29500 and SAP1_RS31825 and SAP1_RS32105 and SAP1_RS06490) or (SAP1_RS32125 and SAP1_RS32120 and SAP1_RS32115 and SAP1_RS12990 and SAP1_RS34290 and SAP1_RS31830 and SAP1_RS32110 and SAP1_RS05375 and SAP1_RS32105 and SAP1_RS33010 and SAP1_RS06485 and SAP1_RS15560 and SAP1_RS29500 and SAP1_RS32110 and SAP1_RS31825 and SAP1_RS32105 and SAP1_RS06490) or (SAP1_RS27045 and SAP1_RS31830 and SAP1_RS32110 and SAP1_RS32105 and SAP1_RS33010 and SAP1_RS11810 and SAP1_RS06485 and SAP1_RS10380 and SAP1_RS31825 and SAP1_RS32105 and SAP1_RS06490 and SAP1_RS33660 and SCO7183 and SCO7184 and SCO7185) | -
ALAt2r: L-alanine reversible transport via proton symport | L-Alanine [extracellular] + H+ [extracellular] <-> H+ [cytoplasm] + L-Alanine [cytoplasm] | several | - | SAP1_RS28065 or SAP1_RS08905 or SAP1_RS26700 or SAP1_RS28010 or SAP1_RS07080 | -
ALAALAabc: D-alanyl-D-alanine (DalaDala) transport via ABC system | H2O [cytoplasm] + D-Alanyl-D-alanine [extracellular] + ATP [cytoplasm] -> H+ [cytoplasm] + ADP [cytoplasm] + Phosphate [cytoplasm] + D-Alanyl-D-alanine [cytoplasm] | several | - | (SAP1_RS15875 and SAP1_RS16515 and SAP1_RS16085 and SAP1_RS15865 and SAP1_RS16365 and SAP1_RS16380 and SAP1_RS14465 and SAP1_RS16505 and SAP1_RS16090 and SAP1_RS14460 and SAP1_RS16385 and SAP1_RS16500 and SAP1_RS16080 and SAP1_RS16495 and SAP1_RS29030 and SAP1_RS16370 and SAP1_RS14455 and SAP1_RS16390 and SAP1_RS16400 and SAP1_RS29090 and SAP1_RS16075 and SAP1_RS29025 and SAP1_RS29020 and SAP1_RS16355 and SAP1_RS34955 and SAP1_RS14450 and SAP1_RS15860 and SAP1_RS16360 and SAP1_RS16485 and SAP1_RS16395 and SAP1_RS16490 and SAP1_RS14445 and SAP1_RS17815 and SAP1_RS15560) or (SAP1_RS16375 and SAP1_RS29080 and SAP1_RS16080 and SAP1_RS16495 and SAP1_RS29030 and SAP1_RS15870 and SAP1_RS16370 and SAP1_RS14455 and SAP1_RS16390 and SAP1_RS16085 and SAP1_RS16365 and SAP1_RS16380 and SAP1_RS14465 and SAP1_RS16505 and SAP1_RS16400 and SAP1_RS29090 and SAP1_RS16075 and SAP1_RS29025 and SAP1_RS29020 and SAP1_RS16355 and SAP1_RS14450 and SAP1_RS15860 and SAP1_RS16360 and SAP1_RS16485 and SAP1_RS16395 and SAP1_RS34590 and SAP1_RS16490 and SAP1_RS14445 and SAP1_RS17815 and SAP1_RS15560 and SAP1_RS26625 and SAP1_RS27045 and SAP1_RS16400 and SAP1_RS29090 and SAP1_RS16075 and SAP1_RS18175 and SAP1_RS29025 and SAP1_RS29020 and SAP1_RS16355 and SAP1_RS34955 and SAP1_RS13535 and SAP1_RS33010 and SAP1_RS37140 and SAP1_RS14450 and SAP1_RS15860 and SAP1_RS16360 and SAP1_RS16485 and SAP1_RS16395 and SAP1_RS34590 and SAP1_RS16490 and SAP1_RS09210 and SAP1_RS14445 and SAP1_RS38140 and SAP1_RS17815 and SAP1_RS20530 and SAP1_RS15560) or (SAP1_RS12990 and SAP1_RS16400 and SAP1_RS29090 and SAP1_RS16075 and SAP1_RS29025 and SAP1_RS29020 and SAP1_RS16355 and SAP1_RS34955 and SAP1_RS13535 and SAP1_RS33010 and SAP1_RS37140 and SAP1_RS14450 and SAP1_RS15860 and SAP1_RS16360 and SAP1_RS16485 and SAP1_RS13675 and SAP1_RS16395 and SAP1_RS34590 and SAP1_RS16490 and SAP1_RS09210 and SAP1_RS14445 and SAP1_RS38140 and SAP1_RS17815 and SAP1_RS15560 and SAP1_RS16400 and SAP1_RS16075 and SAP1_RS29025 and SAP1_RS29020 and SAP1_RS16355 and SAP1_RS14450 and SAP1_RS15860 and SAP1_RS16360 and SAP1_RS16485 and SAP1_RS16395 and SAP1_RS16490 and SAP1_RS14445 and SAP1_RS14465 and SCO5716) | -
ALAt4: L-alanine transport in via sodium symport | Sodium [extracellular] + L-Alanine [extracellular] -> L-Alanine [cytoplasm] + Sodium [cytoplasm] | several | - | SCO7197 | -
ALLTNt2r: allantoin transport in via proton symport | Allantoin [extracellular] + H+ [extracellular] <-> Allantoin [cytoplasm] + H+ [cytoplasm] | several | - | SAP1_RS10300 | -
ARBabc: L-arabinose transport via ABC system | H2O [cytoplasm] + L-Arabinose [extracellular] + ATP [cytoplasm] -> H+ [cytoplasm] + ADP [cytoplasm] + L-Arabinose [cytoplasm] + Phosphate [cytoplasm] | several | 3.6.3.17 | SAP1_RS34290 and SAP1_RS36835 and SAP1_RS05375 and SAP1_RS09675 and SAP1_RS27520 and SAP1_RS11810 and SAP1_RS29825 and SAP1_RS38175 and SAP1_RS37490 and SAP1_RS17485 and SAP1_RS10470 and SAP1_RS15560 and SAP1_RS29500 and SAP1_RS05365 and SAP1_RS05370 and SAP1_RS09670 and SAP1_RS27515 and SAP1_RS09665 | -
ASNt2r: L-asparagine reversible transport via proton symport | L-Asparagine [extracellular] + H+ [extracellular] <-> H+ [cytoplasm] + L-Asparagine [cytoplasm] | several | - | SAP1_RS28065 or SAP1_RS08905 or SAP1_RS26700 or SAP1_RS28010 or SAP1_RS07080 | -
ASO3t8: arsenite efflux via ATP hydrolysis | H2O [cytoplasm] + ATP [cytoplasm] + arsenite [cytoplasm] -> arsenite [extracellular] + ADP [cytoplasm] + H+ [cytoplasm] + Phosphate [cytoplasm] | several | - | SAP1_RS38500 or SAP1_RS23770 | -
ASPabc: L-aspartate transport via ABC system | H2O [cytoplasm] + L-Aspartate [extracellular] + ATP [cytoplasm] -> L-Aspartate [cytoplasm] + H+ [cytoplasm] + ADP [cytoplasm] + Phosphate [cytoplasm] | several | 3.6.3.21 | SAP1_RS10365 and SAP1_RS13005 and SAP1_RS10370 and SAP1_RS13000 and SAP1_RS12995 and SAP1_RS10375 and SAP1_RS26400 and SAP1_RS12990 and SAP1_RS26625 and SAP1_RS27045 and SAP1_RS12740 and SAP1_RS29090 and SAP1_RS34290 and SAP1_RS16075 and SAP1_RS11505 and SAP1_RS18175 and SAP1_RS33750 and SAP1_RS21080 and SAP1_RS32110 and SAP1_RS16780 and SAP1_RS38120 and SAP1_RS09675 and SAP1_RS34955 and SAP1_RS17250 and SAP1_RS13535 and SAP1_RS33010 and SAP1_RS01125 and SAP1_RS36490 and SAP1_RS37140 and SAP1_RS11810 and SAP1_RS16360 and SAP1_RS18825 and SAP1_RS18410 and SAP1_RS09125 and SAP1_RS16485 and SAP1_RS13675 and SAP1_RS16395 and SAP1_RS34590 and SAP1_RS25125 and SAP1_RS09210 and SAP1_RS38140 and SAP1_RS32520 and SAP1_RS10380 and SAP1_RS18285 and SAP1_RS17815 and SAP1_RS30550 and SAP1_RS15560 and SAP1_RS32405 | -
ASPt2: L-aspartate transport in via proton symport | L-Aspartate [extracellular] + H+ [extracellular] -> L-Aspartate [cytoplasm] + H+ [cytoplasm] | several | - | SAP1_RS14695 | -
ASPt2_2: Aspartate transport via proton symport (2 H) | L-Aspartate [extracellular] + 2 H+ [extracellular] -> 2 H+ [cytoplasm] + L-Aspartate [cytoplasm] | several | - | SAP1_RS14695 | -
BALAt2: beta-alanine transport in via proton symport | H+ [extracellular] + beta-Alanine [extracellular] -> H+ [cytoplasm] + beta-Alanine [cytoplasm] | several | - | SAP1_RS28065 or SAP1_RS08905 or SAP1_RS26700 or SAP1_RS28010 or SAP1_RS07080 | -
BHBt: (R)-3-Hydroxybutanoate transport via proton symport | (R)-3-Hydroxybutanoate [extracellular] + H+ [extracellular] <-> (R)-3-Hydroxybutanoate [cytoplasm] + H+ [cytoplasm] | several | - | - | -
BTNt2i: Biotin transport via proton symport | Biotin [extracellular] + H+ [extracellular] -> H+ [cytoplasm] + Biotin [cytoplasm] | several | - | - | -
CBIuabc: Cobinamide transport via ABC system (uptake) | H2O [cytoplasm] + Cobinamide [extracellular] + ATP [cytoplasm] -> ADP [cytoplasm] + H+ [cytoplasm] + Phosphate [cytoplasm] + Cobinamide [cytoplasm] | several | - | - | -
CBL1abc: Cob(1)alamin transport via ABC system | H2O [cytoplasm] + Cob(I)alamin [extracellular] + ATP [cytoplasm] -> ADP [cytoplasm] + Cob(I)alamin [cytoplasm] + H+ [cytoplasm] + Phosphate [cytoplasm] | several | 3.6.3.33 | - | -
CDAabc: calcium-dependent antibiotics 2b transport via ABC system | calcium-dependent antibiotics 2b [cytoplasm] + H2O [cytoplasm] + ATP [cytoplasm] -> calcium-dependent antibiotics 2b [extracellular] + H+ [cytoplasm] + ADP [cytoplasm] + Phosphate [cytoplasm] | several | - | (SCO3223 and SAP1_RS25195 and SAP1_RS14925 and SAP1_RS16305 and SAP1_RS27645 and SAP1_RS32610 and SAP1_RS24110 and SAP1_RS34570 and SAP1_RS05180 and SAP1_RS22055 and SAP1_RS12800 and SAP1_RS30695 and SAP1_RS22045 and SAP1_RS36430 and SAP1_RS14915 and SAP1_RS19980) or SAP1_RS37890 or SAP1_RS29380 or SAP1_RS29385 or SAP1_RS37185 or SAP1_RS20080 or SAP1_RS20980 or SAP1_RS08325 or SAP1_RS38580 or SAP1_RS38575 or SAP1_RS12390 or SAP1_RS12395 or SAP1_RS04840 or SAP1_RS14575 or SAP1_RS14570 or SAP1_RS08355 or SAP1_RS22095 or SAP1_RS29425 or SAP1_RS14585 or SAP1_RS27415 | -
CELBabc: cellobiose transport via ABC system | H2O [cytoplasm] + Cellobiose [extracellular] + ATP [cytoplasm] -> H+ [cytoplasm] + Cellobiose [cytoplasm] + ADP [cytoplasm] + Phosphate [cytoplasm] | several | - | (SAP1_RS09305 and SAP1_RS27190 and SAP1_RS09310 and SAP1_RS37415 and SAP1_RS27185 and SAP1_RS25770 and SAP1_RS37420 and SAP1_RS35110 and SAP1_RS09315 and SAP1_RS37460 and SAP1_RS11825 and SAP1_RS07135 and SAP1_RS27180 and SAP1_RS12385 and SAP1_RS27840 and SAP1_RS09145 and SAP1_RS26400 and SAP1_RS26625 and SAP1_RS27045 and SAP1_RS12740 and SAP1_RS16400 and SAP1_RS11505 and SAP1_RS18175 and SAP1_RS07480 and SAP1_RS07485 and SAP1_RS38120 and SAP1_RS16355 and SAP1_RS17250 and SAP1_RS13535 and SAP1_RS33010 and SAP1_RS08300 and SAP1_RS09125 and SAP1_RS16485 and SAP1_RS13675 and SAP1_RS34590 and SAP1_RS25125 and SAP1_RS09210 and SAP1_RS14445 and SAP1_RS38140 and SAP1_RS17815 and SAP1_RS30550 and SAP1_RS20530 and SAP1_RS11250 and SAP1_RS15560) or (SAP1_RS26400 and SAP1_RS26625 and SAP1_RS27045 and SAP1_RS12740 and SAP1_RS16400 and SAP1_RS11505 and SAP1_RS18175 and SAP1_RS07480 and SAP1_RS07485 and SAP1_RS38120 and SAP1_RS16355 and SAP1_RS17250 and SAP1_RS13535 and SAP1_RS33010 and SAP1_RS08300 and SAP1_RS09125 and SAP1_RS16485 and SAP1_RS13675 and SAP1_RS34590 and SAP1_RS25125 and SAP1_RS09210 and SAP1_RS14445 and SAP1_RS38140 and SAP1_RS17815 and SAP1_RS30550 and SAP1_RS20530 and SAP1_RS11250 and SAP1_RS15560 and SAP1_RS27190 and SAP1_RS07130 and SAP1_RS09310 and SAP1_RS37415 and SAP1_RS27185 and SAP1_RS25770 and SAP1_RS37420 and SAP1_RS05915 and SAP1_RS35110 and SAP1_RS09315 and SAP1_RS37460 and SAP1_RS11825 and SAP1_RS07135 and SAP1_RS27180 and SAP1_RS05665 and SAP1_RS12385 and SAP1_RS27840 and SAP1_RS09145) | -
CHLabc: choline transport via ABC system | H2O [cytoplasm] + ATP [cytoplasm] + Choline [extracellular] -> H+ [cytoplasm] + Choline [cytoplasm] + ADP [cytoplasm] + Phosphate [cytoplasm] | several | - | (SAP1_RS26630 and SAP1_RS26400 and SAP1_RS12990 and SAP1_RS26625 and SAP1_RS27045 and SAP1_RS12740 and SAP1_RS16400 and SAP1_RS16075 and SAP1_RS11505 and SAP1_RS18175 and SAP1_RS30505 and SAP1_RS21080 and SAP1_RS16355 and SAP1_RS34955 and SAP1_RS17250 and SAP1_RS13535 and SAP1_RS07200 and SAP1_RS33010 and SAP1_RS15860 and SAP1_RS09125 and SAP1_RS13675 and SAP1_RS34590 and SAP1_RS25125 and SAP1_RS09210 and SAP1_RS38140 and SAP1_RS32520 and SAP1_RS10380 and SAP1_RS17815 and SAP1_RS30550 and SAP1_RS20530 and SAP1_RS11250 and SAP1_RS15560 and SAP1_RS26620 and SAP1_RS26615) or (SAP1_RS12990 and SAP1_RS26625 and SAP1_RS27045 and SAP1_RS12740 and SAP1_RS16400 and SAP1_RS16075 and SAP1_RS11505 and SAP1_RS18175 and SAP1_RS21080 and SAP1_RS16355 and SAP1_RS34955 and SAP1_RS13535 and SAP1_RS07200 and SAP1_RS33010 and SAP1_RS37140 and SAP1_RS15860 and SAP1_RS09125 and SAP1_RS16485 and SAP1_RS13675 and SAP1_RS34590 and SAP1_RS25125 and SAP1_RS33475 and SAP1_RS09210 and SAP1_RS38140 and SAP1_RS10380 and SAP1_RS17815 and SAP1_RS20530 and SAP1_RS11250 and SAP1_RS15560 and SAP1_RS32405 and SAP1_RS11500 and SAP1_RS38125 and SAP1_RS18180 and SAP1_RS38130 and SAP1_RS11495 and SAP1_RS18185 and SAP1_RS11470 and SAP1_RS18190) | -
CHLt2: choline transport via proton symport | H+ [extracellular] + Choline [extracellular] -> Choline [cytoplasm] + H+ [cytoplasm] | several | - | SCO6739 | -
CHTBSabc: chitobiose transport via ABC system | H2O [cytoplasm] + ATP [cytoplasm] + N,N'-diacetylchitobiose [extracellular] -> H+ [cytoplasm] + N,N'-diacetylchitobiose [cytoplasm] + ADP [cytoplasm] + Phosphate [cytoplasm] | several | - | (SAP1_RS26400 and SAP1_RS26625 and SAP1_RS27045 and SAP1_RS12740 and SAP1_RS16400 and SAP1_RS11505 and SAP1_RS18175 and SAP1_RS07480 and SAP1_RS07485 and SAP1_RS38120 and SAP1_RS16355 and SAP1_RS17250 and SAP1_RS13535 and SAP1_RS33010 and SAP1_RS08300 and SAP1_RS09125 and SAP1_RS16485 and SAP1_RS13675 and SAP1_RS34590 and SAP1_RS25125 and SAP1_RS09210 and SAP1_RS14445 and SAP1_RS38140 and SAP1_RS17815 and SAP1_RS30550 and SAP1_RS20530 and SAP1_RS11250 and SAP1_RS15560 and SAP1_RS15745 and SAP1_RS37735 and SAP1_RS26540 and SAP1_RS15740 and SAP1_RS37420 and SAP1_RS35110 and SAP1_RS37460 and SAP1_RS11825 and SAP1_RS32845 and SAP1_RS15735 and SAP1_RS11295 and SAP1_RS26545 and SAP1_RS09535) or (SAP1_RS26400 and SAP1_RS26625 and SAP1_RS27045 and SAP1_RS12740 and SAP1_RS16400 and SAP1_RS11505 and SAP1_RS18175 and SAP1_RS07480 and SAP1_RS07485 and SAP1_RS38120 and SAP1_RS16355 and SAP1_RS17250 and SAP1_RS13535 and SAP1_RS33010 and SAP1_RS08300 and SAP1_RS09125 and SAP1_RS16485 and SAP1_RS13675 and SAP1_RS34590 and SAP1_RS25125 and SAP1_RS09210 and SAP1_RS14445 and SAP1_RS38140 and SAP1_RS17815 and SAP1_RS30550 and SAP1_RS20530 and SAP1_RS11250 and SAP1_RS15560 and SAP1_RS11835 and SAP1_RS11830 and SAP1_RS11300 and SAP1_RS37415 and SAP1_RS12380 and SAP1_RS25770 and SAP1_RS05915 and SAP1_RS35110 and SAP1_RS30885 and SAP1_RS09315 and SAP1_RS37460 and SAP1_RS11825 and SAP1_RS32845 and SAP1_RS15735 and SAP1_RS11295 and SAP1_RS26355 and SAP1_RS26545 and SAP1_RS32550 and SAP1_RS25775 and SAP1_RS09535 and SAP1_RS09145) | -
CO2t: CO2 transporter via diffusion | CO2 [extracellular] <-> CO2 [cytoplasm] | several | - | none (spontaneous) | -
CSNt2: cytosine transport in via proton symport | H+ [extracellular] + Cytosine [extracellular] -> H+ [cytoplasm] + Cytosine [cytoplasm] | several | - | SCO0572 | -
CSNt2r: cytosine transport in via proton symport, reversible | H+ [extracellular] + Cytosine [extracellular] <-> H+ [cytoplasm] + Cytosine [cytoplasm] | several | - | SAP1_RS04440 | -
CYTDt2r: cytidine transport in via proton symport, reversible | Cytidine [extracellular] + H+ [extracellular] <-> Cytidine [cytoplasm] + H+ [cytoplasm] | several | - | - | -
DADNt2: deoxyadenosine transport in via proton symport | Deoxyadenosine [extracellular] + H+ [extracellular] -> H+ [cytoplasm] + Deoxyadenosine [cytoplasm] | several | - | - | -
DALAt2: D-alanine transport in via proton symport | H+ [extracellular] + D-Alanine [extracellular] -> H+ [cytoplasm] + D-Alanine [cytoplasm] | several | - | SAP1_RS28065 or SAP1_RS08905 or SAP1_RS26700 or SAP1_RS28010 or SAP1_RS07080 | -
DAPabc: M-diaminopimelic acid ABC transport | H2O [cytoplasm] + meso-2,6-Diaminoheptanedioate [extracellular] + ATP [cytoplasm] -> H+ [cytoplasm] + ADP [cytoplasm] + Phosphate [cytoplasm] + meso-2,6-Diaminoheptanedioate [cytoplasm] | several | - | - | -
DCYTt2: deoxycytidine transport in via proton symport | H+ [extracellular] + Deoxycytidine [extracellular] -> H+ [cytoplasm] + Deoxycytidine [cytoplasm] | several | - | - | -
DDGLCNt2r: 2-dehydro-3-deoxy-D-gluconate transport via proton symport, reversible | H+ [extracellular] + 2-Dehydro-3-deoxy-D-gluconate [extracellular] <-> H+ [cytoplasm] + 2-Dehydro-3-deoxy-D-gluconate [cytoplasm] | several | - | - | -
DGSNt2: deoxyguanosine transport in via proton symport | Deoxyguanosine [extracellular] + H+ [extracellular] -> Deoxyguanosine [cytoplasm] + H+ [cytoplasm] | several | - | - | -
DHAt: Dihydroxyacetone transport via facilitated diffusion | Dihydroxyacetone [extracellular] <-> Dihydroxyacetone [cytoplasm] | several | - | - | -
DINSt2: deoxyinosine transport in via proton symport | Deoxyinosine [extracellular] + H+ [extracellular] -> H+ [cytoplasm] + Deoxyinosine [cytoplasm] | several | - | - | -
D-LACt2: D-lactate transport via proton symport | D-Lactate [extracellular] + H+ [extracellular] <-> D-Lactate [cytoplasm] + H+ [cytoplasm] | several | - | SAP1_RS26100 | -
DRIBt: deoxyribose transport via diffusion | Deoxyribose [extracellular] <-> Deoxyribose [cytoplasm] | several | - | - | -
DURIt2: deoxyuridine transport in via proton symport | Deoxyuridine [extracellular] + H+ [extracellular] -> H+ [cytoplasm] + Deoxyuridine [cytoplasm] | several | - | - | -
EPMt2: epimelibiose transport in via symport | Epimelibiose [extracellular] + H+ [extracellular] -> Epimelibiose [cytoplasm] + H+ [cytoplasm] | several | - | - | -
ETHAt2: ethanolamine transport in via proton symport | Ethanolamine [extracellular] + H+ [extracellular] -> H+ [cytoplasm] + Ethanolamine [cytoplasm] | several | - | - | -
ETOHtr: ethanol reversible transport via diffusion | Ethanol [extracellular] <-> Ethanol [cytoplasm] | several | - | none (spontaneous) | -
FALDt: formaldehyde transport via diffusion | Formaldehyde [extracellular] <-> Formaldehyde [cytoplasm] | several | - | none (spontaneous) | -
FORti: formate transport via diffusion | Formate [cytoplasm] -> Formate [extracellular] | several | - | none (spontaneous) | -
FRUpts: D-fructose transport via PEP:Pyr PTS | D-Fructose [extracellular] + Phosphoenolpyruvate [cytoplasm] -> D-Fructose 1-phosphate [cytoplasm] + Pyruvate [cytoplasm] | several | - | SAP1_RS35915 and SAP1_RS19105 and SAP1_RS12660 | -
FUMt2_2: Fumarate transport via proton symport (2 H) | Fumarate [extracellular] + 2 H+ [extracellular] -> Fumarate [cytoplasm] + 2 H+ [cytoplasm] | several | - | SAP1_RS14695 | -
GALCTNt2: D-galactonate transport via proton symport | H+ [extracellular] + D-Galactonate [extracellular] -> D-Galactonate [cytoplasm] + H+ [cytoplasm] | several | - | SCO0313 | -
GALIt2: 1-alpha-D-Galactosyl-myo-inositol transport in via symport | 1-alpha-D-Galactosyl-myo-inositol [extracellular] + H+ [extracellular] -> 1-alpha-D-Galactosyl-myo-inositol [cytoplasm] + H+ [cytoplasm] | several | - | - | -
GALt4: galactose transport via sodium symport | D-Galactose [extracellular] + Sodium [extracellular] -> D-Galactose [cytoplasm] + Sodium [cytoplasm] | several | - | SAP1_RS18545 | -
GGLt2: galactosylglycerol transport in via symport | H+ [extracellular] + Galactosylglycerol [extracellular] -> H+ [cytoplasm] + Galactosylglycerol [cytoplasm] | several | - | - | -
GLCNt2r: D-gluconate transport via proton symport, reversible | D-Gluconate [extracellular] + H+ [extracellular] <-> D-Gluconate [cytoplasm] + H+ [cytoplasm] | several | - | SAP1_RS34145 or SAP1_RS17025 | -
GLCRt2r: D-glucarate transport via proton symport, reversible | H+ [extracellular] + D-Glucarate [extracellular] <-> D-Glucarate [cytoplasm] + H+ [cytoplasm] | several | - | SCO2541 | -
GLCt2: D-glucose transport in via proton symport | H+ [extracellular] + D-Glucose [extracellular] -> H+ [cytoplasm] + D-Glucose [cytoplasm] | several | - | SAP1_RS13870 | -
GLNabc: L-glutamine transport via ABC system | L-Glutamine [extracellular] + H2O [cytoplasm] + ATP [cytoplasm] -> ADP [cytoplasm] + L-Glutamine [cytoplasm] + H+ [cytoplasm] + Phosphate [cytoplasm] | several | 3.6.3.21 | SAP1_RS26400 and SAP1_RS12990 and SAP1_RS26625 and SAP1_RS27045 and SAP1_RS16400 and SAP1_RS11505 and SAP1_RS27875 and SAP1_RS18175 and SAP1_RS30505 and SAP1_RS33750 and SAP1_RS07480 and SAP1_RS38120 and SAP1_RS29020 and SAP1_RS34955 and SAP1_RS17250 and SAP1_RS13535 and SAP1_RS33010 and SAP1_RS36490 and SAP1_RS37140 and SAP1_RS14450 and SAP1_RS15860 and SAP1_RS18825 and SAP1_RS18410 and SAP1_RS09125 and SAP1_RS16485 and SAP1_RS13675 and SAP1_RS34590 and SAP1_RS09210 and SAP1_RS14445 and SAP1_RS38140 and SAP1_RS32520 and SAP1_RS10380 and SAP1_RS18285 and SAP1_RS17815 and SAP1_RS30550 and SAP1_RS20530 and SAP1_RS15560 and SAP1_RS32405 and SAP1_RS33740 and SAP1_RS15555 and SAP1_RS37135 and SAP1_RS15550 | -
GLUabc: L-glutamate transport via ABC system | H2O [cytoplasm] + L-Glutamate [extracellular] + ATP [cytoplasm] -> ADP [cytoplasm] + Phosphate [cytoplasm] + H+ [cytoplasm] + L-Glutamate [cytoplasm] | several | 3.6.3.21 | SAP1_RS10365 and SAP1_RS13005 and SAP1_RS10370 and SAP1_RS13000 and SAP1_RS12995 and SAP1_RS10375 and SAP1_RS26400 and SAP1_RS12990 and SAP1_RS26625 and SAP1_RS27045 and SAP1_RS12740 and SAP1_RS29090 and SAP1_RS34290 and SAP1_RS16075 and SAP1_RS11505 and SAP1_RS18175 and SAP1_RS33750 and SAP1_RS21080 and SAP1_RS32110 and SAP1_RS16780 and SAP1_RS38120 and SAP1_RS09675 and SAP1_RS34955 and SAP1_RS17250 and SAP1_RS13535 and SAP1_RS33010 and SAP1_RS01125 and SAP1_RS36490 and SAP1_RS37140 and SAP1_RS11810 and SAP1_RS16360 and SAP1_RS18825 and SAP1_RS18410 and SAP1_RS09125 and SAP1_RS16485 and SAP1_RS13675 and SAP1_RS16395 and SAP1_RS34590 and SAP1_RS25125 and SAP1_RS09210 and SAP1_RS38140 and SAP1_RS32520 and SAP1_RS10380 and SAP1_RS18285 and SAP1_RS17815 and SAP1_RS30550 and SAP1_RS15560 and SAP1_RS32405 | -
GLUt2r: L-glutamate transport via proton symport, reversible | L-Glutamate [extracellular] + H+ [extracellular] <-> H+ [cytoplasm] + L-Glutamate [cytoplasm] | several | - | SAP1_RS14695 | -
GLYALDt: Glyceraldehyde facilitated diffusion | D-Glyceraldehyde [extracellular] <-> D-Glyceraldehyde [cytoplasm] | several | - | SAP1_RS35865 or SAP1_RS34335 | -
GLYBabc: Glycine betaine transport via ABC system | H2O [cytoplasm] + ATP [cytoplasm] + Glycine betaine [extracellular] -> H+ [cytoplasm] + ADP [cytoplasm] + Glycine betaine [cytoplasm] + Phosphate [cytoplasm] | several | - | (SAP1_RS26630 and SAP1_RS26400 and SAP1_RS12990 and SAP1_RS26625 and SAP1_RS27045 and SAP1_RS12740 and SAP1_RS16400 and SAP1_RS16075 and SAP1_RS11505 and SAP1_RS18175 and SAP1_RS30505 and SAP1_RS21080 and SAP1_RS16355 and SAP1_RS34955 and SAP1_RS17250 and SAP1_RS13535 and SAP1_RS07200 and SAP1_RS33010 and SAP1_RS15860 and SAP1_RS09125 and SAP1_RS13675 and SAP1_RS34590 and SAP1_RS25125 and SAP1_RS09210 and SAP1_RS38140 and SAP1_RS32520 and SAP1_RS10380 and SAP1_RS17815 and SAP1_RS30550 and SAP1_RS20530 and SAP1_RS11250 and SAP1_RS15560 and SAP1_RS26620 and SAP1_RS26615) or (SAP1_RS12990 and SAP1_RS26625 and SAP1_RS27045 and SAP1_RS12740 and SAP1_RS16400 and SAP1_RS16075 and SAP1_RS11505 and SAP1_RS18175 and SAP1_RS21080 and SAP1_RS16355 and SAP1_RS34955 and SAP1_RS13535 and SAP1_RS07200 and SAP1_RS33010 and SAP1_RS37140 and SAP1_RS15860 and SAP1_RS09125 and SAP1_RS16485 and SAP1_RS13675 and SAP1_RS34590 and SAP1_RS25125 and SAP1_RS33475 and SAP1_RS09210 and SAP1_RS38140 and SAP1_RS10380 and SAP1_RS17815 and SAP1_RS20530 and SAP1_RS11250 and SAP1_RS15560 and SAP1_RS32405 and SAP1_RS11500 and SAP1_RS38125 and SAP1_RS18180 and SAP1_RS38130 and SAP1_RS11495 and SAP1_RS18185 and SAP1_RS11470 and SAP1_RS18190) | -
GLYBt2: Glycine betaine transport via proton symport | H+ [extracellular] + Glycine betaine [extracellular] -> H+ [cytoplasm] + Glycine betaine [cytoplasm] | several | - | SAP1_RS07585 or SAP1_RS30185 or SAP1_RS09060 or SAP1_RS09420 or SAP1_RS26775 or SAP1_RS14175 or SAP1_RS32390 or SAP1_RS07585 or SAP1_RS30185 or SAP1_RS09060 or SAP1_RS09420 or SAP1_RS26775 or SAP1_RS14175 or SAP1_RS32390 | -
GLYCAt2r: D-glycerate transport via proton symport, reversible | (R)-Glycerate [extracellular] + H+ [extracellular] <-> (R)-Glycerate [cytoplasm] + H+ [cytoplasm] | several | - | SCO2541 | -
GLYCLTt2i: glycolate transport via proton symport (irreversible) | Glycolate [extracellular] + H+ [extracellular] -> H+ [cytoplasm] + Glycolate [cytoplasm] | several | - | SAP1_RS26100 | -
GLYCLTt4: glycolate transport via sodium symport | Glycolate [extracellular] + Sodium [extracellular] -> Glycolate [cytoplasm] + Sodium [cytoplasm] | several | - | SAP1_RS18425 or SAP1_RS07345 or SAP1_RS33270 or SAP1_RS36235 or SAP1_RS12750 | -
GLYCt: glycerol transport via channel | Glycerol [cytoplasm] <-> Glycerol [extracellular] | several | - | SAP1_RS35865 or SAP1_RS34335 | -
GLYt2r: glycine reversible transport via proton symport | H+ [extracellular] + Glycine [extracellular] <-> H+ [cytoplasm] + Glycine [cytoplasm] | several | - | SAP1_RS28065 or SAP1_RS08905 or SAP1_RS26700 or SAP1_RS28010 or SAP1_RS07080 | -
GLYt4: glycine transport in via sodium symport | Glycine [extracellular] + Sodium [extracellular] -> Sodium [cytoplasm] + Glycine [cytoplasm] | several | - | SCO7197 | -
GSNt2: guanosine transport in via proton symport | H+ [extracellular] + Guanosine [extracellular] -> H+ [cytoplasm] + Guanosine [cytoplasm] | several | - | - | -
GUAt: Guanine transport via diffusion | Guanine [extracellular] <-> Guanine [cytoplasm] | several | - | - | -
GUAt2: guanine transport in via proton symport | H+ [extracellular] + Guanine [extracellular] -> H+ [cytoplasm] + Guanine [cytoplasm] | several | - | SAP1_RS08035 or SAP1_RS10645 | -
H2O2t: hydrogen peroxide transport via diffusion | Hydrogen peroxide [extracellular] <-> Hydrogen peroxide [cytoplasm] | several | - | none (spontaneous) | -
H2Ot: H2O transport via diffusion | H2O [extracellular] <-> H2O [cytoplasm] | several | - | none (spontaneous) | -
H2St1: h2s transport | Hydrogen sulfide [extracellular] <-> Hydrogen sulfide [cytoplasm] | several | - | none (spontaneous) | -
HISt2r: L-histidine reversible transport via proton symport | L-Histidine [extracellular] + H+ [extracellular] <-> H+ [cytoplasm] + L-Histidine [cytoplasm] | several | - | SAP1_RS28065 or SAP1_RS08905 or SAP1_RS26700 or SAP1_RS28010 or SAP1_RS07080 | -
HOMt2: L-homoserineserine efflux via proton symport | L-Homoserine [cytoplasm] + H+ [extracellular] -> H+ [cytoplasm] + L-Homoserine [extracellular] | several | - | SAP1_RS20075 | -
IDONt2r: L-idonate transport via proton symport, reversible | L-Idonate [extracellular] + H+ [extracellular] <-> H+ [cytoplasm] + L-Idonate [cytoplasm] | several | 3.6.3 | SAP1_RS34145 or SAP1_RS17025 | -
ILEabc: L-isoleucine transport via ABC system | H2O [cytoplasm] + ATP [cytoplasm] + L-Isoleucine [extracellular] -> H+ [cytoplasm] + L-Isoleucine [cytoplasm] + ADP [cytoplasm] + Phosphate [cytoplasm] | several | - | (SAP1_RS31845 and SAP1_RS31840 and SAP1_RS31835 and SAP1_RS34290 and SAP1_RS31830 and SAP1_RS32110 and SAP1_RS06485 and SAP1_RS13675 and SAP1_RS17485 and SAP1_RS29500 and SAP1_RS31825 and SAP1_RS32105 and SAP1_RS06490) or (SAP1_RS32125 and SAP1_RS32120 and SAP1_RS32115 and SAP1_RS12990 and SAP1_RS34290 and SAP1_RS31830 and SAP1_RS32110 and SAP1_RS05375 and SAP1_RS32105 and SAP1_RS33010 and SAP1_RS06485 and SAP1_RS15560 and SAP1_RS29500 and SAP1_RS32110 and SAP1_RS31825 and SAP1_RS32105 and SAP1_RS06490) or (SAP1_RS27045 and SAP1_RS31830 and SAP1_RS32110 and SAP1_RS32105 and SAP1_RS33010 and SAP1_RS11810 and SAP1_RS06485 and SAP1_RS10380 and SAP1_RS31825 and SAP1_RS32105 and SAP1_RS06490 and SAP1_RS33660 and SCO7183 and SCO7184 and SCO7185) | -
INDOLEt2r: Indole transport via proton symport, reversible | H+ [extracellular] + Indole [extracellular] <-> H+ [cytoplasm] + Indole [cytoplasm] | several | - | - | -
INOSTt4: Na+/myo-inositol symporter | Sodium [extracellular] + myo-Inositol [extracellular] -> Sodium [cytoplasm] + myo-Inositol [cytoplasm] | several | - | SAP1_RS18545 | -